One subsystem of AGORA2 Enterococcus faecalis EnGen0253, a genome-scale metabolic model of Enterococcus faecalis EnGen0253, version 2.01: 27 reactions and 47 genes.

1. L-Citramalyl-CoA hydro-lyase
   (3S)-citramalyl-CoA(5-) <=> H2O + itaconyl-CoA(5-)  (cytosol)
   Genes: WP_002362832.1

2. aldehyde dehydrogenase (aminoacetaldehyde, nad[c]), EC 1.2.1.3
   Aminoacetaldehyde + H2O + NAD+ <=> Glycine + 2 H+ + NADH  (cytosol)
   Genes: WP_002357511.1 or WP_002379908.1

3. acetate kinase, EC 2.7.2.1
   Acetate + ATP <=> Acetyl phosphate + ADP  (cytosol)
   Genes: U9C_RS13835 or WP_002357064.1

4. phosphotransacetylase, EC 2.3.1.8
   Acetyl-CoA + phosphate <=> Acetyl phosphate + CoA  (cytosol)
   Genes: U9C_RS08560 or WP_002355836.1

5. (R)-Acetoin racemase
   (R)-Acetoin <=> (S)-Acetoin  (cytosol)
   Genes: WP_002354925.1 or U9C_RS19075 or U9C_RS11995

6. alcohol dehydrogenase (glycerol), EC 1.1.1.1
   D-Glyceraldehyde + H+ + NADH <=> Glycerol + NAD+  (cytosol)
   Genes: U9C_RS12550 or U9C_RS08315 or WP_002365378.1 or WP_002363992.1

7. alcohol dehydrogenase (butanol), EC 1.1.1.-
   butanol + NAD+ <=> Butanal + H+ + NADH  (cytosol)
   Genes: (WP_002386357.1 or U9C_RS04810) and unknown gene

8. Dihydroxyacetone phosphotransferase, EC 2.7.1.121
   glycerone + Phosphoenolpyruvate => Dihydroxyacetone phosphate + Pyruvate  (cytosol)
   Genes: U9C_RS11545 or U9C_RS11545 or U9C_RS11555 or U9C_RS11550

9. Methylglyoxal Synthase, EC 4.2.3.3
   Dihydroxyacetone phosphate => methylglyoxal + phosphate  (cytosol)
   Genes: WP_002355823.1 or U9C_RS08510

10. Lactoylglutathione Lyase, EC 4.4.1.5
   Reduced glutathione + methylglyoxal => (R)-S-lactoylglutathionate(1-)  (cytosol)
   Genes: U9C_RS10435 or WP_002358003.1

11. Hydroxyacylglutathione Hydrolase, EC 3.1.2.6
   H2O + (R)-S-lactoylglutathionate(1-) => Reduced glutathione + H+ + D-lactate  (cytosol)
   Genes: U9C_RS15360

12. D-Lactate dehydrogenase irreversible, EC 1.1.2.4, 1.1.2.5
   2 Ferricytochrome c + D-lactate => 2 Ferrocytochrome C + 2 H+ + Pyruvate  (cytosol)
   Genes: U9C_RS05620

13. 2-Hydroxyethylenedicarboxylate carboxy-lyase (pyruvate-forming)
   CO2 + Pyruvate <=> enol-Oxaloacetate + H+  (cytosol)
   Genes: WP_002355939.1

14. 2-aceto-2-hydroxybutanoate synthase, EC 2.2.1.6
   2-Oxobutanoate + H+ + Pyruvate => (S)-2-Aceto-2-hydroxybutanoate + CO2  (cytosol)
   Genes: WP_002357923.1

15. D-Lactate Dehydrogenase, EC 1.1.1.28
   D-lactate + NAD+ <=> H+ + NADH + Pyruvate  (cytosol)
   Genes: U9C_RS05620 or U9C_RS05620

16. pyruvate formate lyase, EC 2.3.1.54
   CoA + Pyruvate => Acetyl-CoA + Formate  (cytosol)
   Genes: U9C_RS12450 or U9C_RS12445

17. acetaldehyde dehydrogenase (acetylating), EC 1.2.1.10
   Acetaldehyde + CoA + NAD+ <=> Acetyl-CoA + H+ + NADH  (cytosol)
   Genes: U9C_RS08315 or U9C_RS12505

18. Acetyl-CoA:carbon-dioxide ligase (ADP-forming), EC 6.4.1.2
   Acetyl-CoA + Carboxybiotin-carboxyl-carrier protein => Holocarboxylase (biotin covalent bound to Lys residue of apoC) + Malonyl-CoA  (cytosol)
   Genes: U9C_RS17580 and U9C_RS17575

19. Pyruvate-flavodoxin oxidoreductase (EC 1.2.7.-), EC 1.2.7.1
   Acetyl-CoA + CO2 + Reduced ferredoxin <=> CoA + Oxidized ferredoxin + H+ + Pyruvate  (cytosol)
   Genes: U9C_RS15750 or U9C_RS14405

20. D-lactate dehydrogenase, EC 1.1.2.4
   D-lactate + Ubiquinone-8 => Pyruvate + Ubiquinol-8  (cytosol)
   Genes: U9C_RS05620

21. Lactaldehyde Dehydrogenase, EC 1.2.1.22
   H2O + (S)-lactaldehyde + NAD+ => 2 H+ + L-lactate + NADH  (cytosol)
   Genes: U9C_RS05090

22. S lactate acetaldehyde lyase formate forming
   L-lactate => Acetaldehyde + Formate  (cytosol)
   Genes: U9C_RS04735

23. L-Lactate dehydrogenase, irreversible
   2 Ferricytochrome c + L-lactate => 2 Ferrocytochrome C + 2 H+ + Pyruvate  (cytosol)
   Genes: U9C_RS07070 or WP_002356251.1 or WP_002358635.1 or U9C_RS05095

24. L-Lactate dehydrogenase (ubiquinone), EC 1.1.2.3
   L-lactate + Ubiquinone-8 => Pyruvate + Ubiquinol-8  (cytosol)
   Genes: U9C_RS05095 or WP_002358635.1 or U9C_RS07070 or WP_002356251.1

25. L-Lactate dehydrogenase (menaquinone), EC 1.1.2.3
   L-lactate + Menaquinone 8 => Menaquinol 8 + Pyruvate  (cytosol)
   Genes: WP_002358635.1 or U9C_RS05095 or U9C_RS07070 or WP_002356251.1

26. Malic Enzyme (NADP), EC 1.1.1.40
   L-malate + NADP+ => CO2 + NADPH + Pyruvate  (cytosol)
   Genes: U9C_RS10740

27. Pyrophosphate:acetate phosphotransferase
   Acetate + Diphosphate => Acetyl phosphate + phosphate  (cytosol)
   Genes: WP_002355590.1 or U9C_RS04605 or U9C_RS06035 or U9C_RS15830 or WP_010730043.1 or U9C_RS07555

Subsystem: Pyruvate metabolism